One subsystem of AGORA2 Streptococcus agalactiae PR06, a genome-scale metabolic model of Streptococcus agalactiae PR06, version 2.01: 7 reactions and 14 genes.

- Farnesyl diphosphate <=> alpha-Farnesene + Diphosphate in the cytosol. (2E,6E)-farnesyl-diphosphate diphosphate-lyase(alpha-farnesene-forming), encoded by G423_RS0101885 or WP_001269907.1.
- 2 H+ + Hydroxymethylglutaryl-CoA + 2 NADH => CoA + (R)-mevalonate + 2 NAD+ in the cytosol. Hydroxymethylglutaryl CoA reductase (ir) (EC 1.1.1.88), encoded by G423_RS0107800. MetaNetX MNXR14942.
- ATP + (R)-mevalonate => (R)-5-phosphonatomevalonate(3-) + ADP + H+ in the cytosol. Mevalonate Kinase (ATP) Cytosol, encoded by (WP_000659719.1 or G423_RS0107755) or (G423_RS0103130 or WP_000164273.1). MetaNetX MNXR3507.
- (R)-5-phosphonatomevalonate(3-) + ATP => (R)-5-Diphosphomevalonate + ADP in the cytosol. Phosphomevalonate Kinase, Cytosol, encoded by WP_000241525.1 or G423_RS0107765. MetaNetX MNXR69766.
- (R)-5-Diphosphomevalonate + ATP => ADP + CO2 + Isopentenyl diphosphate + phosphate in the cytosol. Diphosphomevalonate Decarboxylase, Cytosol, encoded by WP_000348821.1 or G423_RS0107760. MetaNetX MNXR68753.
- Isopentenyl diphosphate <=> Dimethylallyl diphosphate in the cytosol. Isopentenyl-Diphosphate D-Isomerase (EC 5.3.3.2), encoded by G423_RS0107770. Rhea 23287; KEGG R01123; MetaNetX MNXR100796.
- CoA + H+ + Hydroxymethylglutaryl-CoA <=> Acetoacetyl-CoA + Acetyl-CoA + H2O in the cytosol. Hydroxymethylglutaryl CoA synthase (EC 2.3.3.10), encoded by G423_RS0107805 or WP_001244949.1. MetaNetX MNXR100660.

Genes: WP_000348821.1, G423_RS0107760, G423_RS0101885, WP_001269907.1, G423_RS0107800, G423_RS0107805, WP_001244949.1, G423_RS0107770, WP_000659719.1, G423_RS0107755, G423_RS0103130, WP_000164273.1, WP_000241525.1, G423_RS0107765

Subsystem: Squalene and cholesterol synthesis